AGORA2 Parabacteroides nov ERR1203954: Arginine and proline metabolism
Organism: Parabacteroides nov ERR1203954
16 reactions and 19 genes.
Reactions are grouped by the subsystem they have in other AGORA2 strains.

1. 5-deoxyadenosine nuclosidase (5DOAN)
   5-Deoxyadenosine + Water => 5-deoxyribose + Adenine  (cytoplasm)

2. acetylglutamate kinase (ACGK), EC 2.7.2.8
   N-acetyl-L-glutamate(2-) + ATP => N-acetyl-L-gamma-glutamyl phosphate(3-) + ADP  (cytoplasm)
   Genes: ERR1203954.contigs.RAST.CDS.1556

3. N-acetylornithine carbamoyltransferase (ACOCT), EC 2.1.3.9
   N(2)-acetyl-L-ornithine + Carbamoyl phosphate => N-Acetyl-L-citrulline + hydrogenphosphate  (cytoplasm)
   Genes: ERR1203954.contigs.RAST.CDS.3059

4. acetylornithine transaminase (ACOTA), EC 2.6.1.11
   N(2)-acetyl-L-ornithine + 2-Oxoglutarate <=> 2-acetamido-5-oxopentanoate + L-glutamate  (cytoplasm)
   Genes: ERR1203954.contigs.RAST.CDS.1318

5. glutamate 5-kinase (GLU5K), EC 2.7.2.11
   ATP + L-glutamate => ADP + L-Glutamate 5-phosphate  (cytoplasm)
   Genes: ERR1203954.contigs.RAST.CDS.3056

6. Glutamate-5-semialdehyde dehydrogenase, reversible (G5SDr), EC 1.2.1.41
   L-Glutamate 5-phosphate + proton + Nicotinamide adenine dinucleotide phosphate - reduced <=> L-Glutamate 5-semialdehyde + Nicotinamide adenine dinucleotide phosphate + hydrogenphosphate  (cytoplasm)
   Genes: ERR1203954.contigs.RAST.CDS.3057

7. Agmantine deiminase (AGMD), EC 3.5.3.12
   agmatinium(2+) + Water => N-Carbamoylputrescine + Ammonium  (cytoplasm)
   Genes: ERR1203954.contigs.RAST.CDS.4590

8. L-Erythro-4-Hydroxyglutamate:2-Oxoglutarate Aminotransferase (EHGLAT), EC 2.6.1.1
   2-Oxoglutarate + erythro-4-hydroxy-L-glutamate(1-) => 4-hydroxy-2-oxoglutarate(2-) + L-glutamate  (cytoplasm)
   Genes: ERR1203954.contigs.RAST.CDS.3976 or ERR1203954.contigs.RAST.CDS.3856 or ERR1203954.contigs.RAST.CDS.2519 or ERR1203954.contigs.RAST.CDS.4656 or ERR1203954.contigs.RAST.CDS.2680 or ERR1203954.contigs.RAST.CDS.2644 or ERR1203954.contigs.RAST.CDS.3930

9. 2-dehydro-3-deoxy-phosphogluconate aldolase (DDPGA), EC 4.1.2.14
   4-hydroxy-2-oxoglutarate(2-) <=> glyoxylate + Pyruvate  (cytoplasm)
   Genes: ERR1203954.contigs.RAST.CDS.119 and ERR1203954.contigs.RAST.CDS.119

10. 5-Methylthioribose-1-Phosphate Isomerase (MTRI), EC 5.3.1.23
   5-Methylthio-5-deoxy-D-ribose 1-phosphate <=> 5-Methylthio-5-deoxy-D-ribulose 1-phosphate  (cytoplasm)
   Genes: ERR1203954.contigs.RAST.CDS.3075

11. ornithine cyclodeaminase (ORNCD), EC 4.3.1.12
   Ornithine => Ammonium + L-proline  (cytoplasm)
   Genes: ERR1203954.contigs.RAST.CDS.2679

12. L-ProlineNADP+ 5-oxidoreductase (P5CRyr), EC 1.5.1.2
   Nicotinamide adenine dinucleotide phosphate + L-proline <=> 1-Pyrroline-5-carboxylate + 2 proton + Nicotinamide adenine dinucleotide phosphate - reduced  (cytoplasm)
   Genes: ERR1203954.contigs.RAST.CDS.3049

13. L-ProlineNAD+ 5-Oxidoreductase (PRO1x), EC 1.5.1.2, 1.5.99.8
   Nicotinamide adenine dinucleotide + L-proline => 1-Pyrroline-5-carboxylate + 2 proton + Nicotinamide adenine dinucleotide - reduced  (cytoplasm)
   Genes: ERR1203954.contigs.RAST.CDS.3049

14. ornithine transaminase (ORNTA), EC 2.6.1.13
   2-Oxoglutarate + Ornithine => L-Glutamate 5-semialdehyde + L-glutamate  (cytoplasm)
   Genes: ERR1203954.contigs.RAST.CDS.1941

15. Spermidine acetyltransferase (SPMDAT1), EC 2.3.1.57
   Acetyl-CoA + Spermidine => N(1)-acetylspermidinium(2+) + Coenzyme A + proton  (cytoplasm)
   Genes: ERR1203954.contigs.RAST.CDS.2646

16. Spermidine acetyltransferase (N8) (SPMDAT2), EC 2.3.1.57, 2.6.1.29
   Acetyl-CoA + Spermidine => Coenzyme A + proton + N(8)-acetylspermidinium(2+)  (cytoplasm)
   Genes: ERR1203954.contigs.RAST.CDS.2646